Gut microbiome atlas model msp_0079: Pentose phosphate pathway
Organism: [Clostridium] sp. CAG:7 (metagenomic species pangenome msp_0079)
19 reactions.
The model file names no subsystems; reactions are grouped by the subsystem or pathway that their identifiers have in BiGG, VMH, KEGG or MetaCyc, so a group may be only a fragment of its pathway.

1. ATP:D-ribose 5-phosphotransferase (rxn00772), EC 2.7.1.15
   ATP + D-Ribose => ADP + ribose-5-phosphate  (cytosol)

2. ATP:D-ribose-5-phosphate pyrophosphotransferase (rxn00770), EC 2.7.6.1
   ATP + ribose-5-phosphate => AMP + PRPP  (cytosol)

3. D-Ribose-5-phosphate ketol-isomerase (rxn00777), EC 5.3.1.6
   ribose-5-phosphate <=> D-Ribulose5-phosphate  (cytosol)

4. D-Ribulose-5-phosphate 3-epimerase (rxn01116), EC 5.1.3.1
   D-Ribulose5-phosphate <=> D-Xylulose5-phosphate  (cytosol)

5. D-Xylulose 5-phosphate D-glyceraldehyde-3-phosphate-lyase (rxn01187), EC 4.1.2.9
   Phosphate + H+ + D-Xylulose5-phosphate => H2O + Glyceraldehyde3-phosphate + Acetylphosphate  (cytosol)

6. 2-Deoxy-D-ribose-5-phosphate acetaldehyde-lyase (rxn00784), EC 4.1.2.4
   deoxyribose-5-phosphate <=> Acetaldehyde + Glyceraldehyde3-phosphate  (cytosol)

7. Sedoheptulose-7-phosphate:D-glyceraldehyde-3-phosphate (rxn01200), EC 2.2.1.1
   Glyceraldehyde3-phosphate + Sedoheptulose7-phosphate => ribose-5-phosphate + D-Xylulose5-phosphate  (cytosol)

8. D-Ribose 1,5-phosphomutase (rxn00778), EC 5.4.2.2, 5.4.2.7
   Ribose 1-phosphate <=> ribose-5-phosphate  (cytosol)

9. Sedoheptulose-7-phosphate:D-glyceraldehyde-3-phosphate (rxn01333), EC 2.2.1.2
   Glyceraldehyde3-phosphate + Sedoheptulose7-phosphate <=> D-fructose-6-phosphate + D-Erythrose4-phosphate  (cytosol)

10. 2-dehydro-3-deoxy-D-gluconate-6-phosphate (rxn03884), EC 4.1.2.14
   2-Keto-3-deoxy-6-phosphogluconate <=> Pyruvate + Glyceraldehyde3-phosphate  (cytosol)

11. D-arabino-3-Hexulose 6-phosphate formaldehyde-lyase (rxn03643), EC 4.1.2.-
   Formaldehyde + D-Ribulose5-phosphate => D-arabino-6-Phospho-hex-3-ulose  (cytosol)

12. beta-D-Glucose:NAD+ 1-oxoreductase (rxn01108), EC 1.1.1.47
   NAD + beta-D-Glucose <=> NADH + H+ + Gluconolactone  (cytosol)

13. beta-D-Glucose:NADP+ 1-oxoreductase (rxn01109), EC 1.1.1.47
   NADP + beta-D-Glucose <=> NADPH + H+ + Gluconolactone  (cytosol)

14. ATP:2-dehydro-3-deoxy-D-gluconate 6-phosphotransferase (rxn01123), EC 2.7.1.45
   ATP + 2-keto-3-deoxygluconate => ADP + 2-Keto-3-deoxy-6-phosphogluconate  (cytosol)

15. D-gluconate:NADP+ oxidoreductase (rxn01277), EC 1.1.1.215
   NADPH + H+ + 2-Dehydro-D-gluconate => NADP + GLCN  (cytosol)

16. 6-Phospho-D-glucono-1,5-lactone lactonohydrolase (rxn01476), EC 3.1.1.31
   H2O + 6-phospho-D-glucono-1-5-lactone => H+ + 6-Phospho-D-gluconate  (cytosol)

17. 2-Deoxy-D-ribose 1-phosphate 1,5-phosphomutase (rxn01986), EC 5.4.2.7
   deoxyribose-1-phosphate <=> deoxyribose-5-phosphate  (cytosol)

18. Deoxyribokinase (rxn01987), EC 2.7.1.15
   ADP + deoxyribose-5-phosphate <=> ATP + Thyminose  (cytosol)

19. glycerate kinase (rxn08647), EC 2.7.1.31
   ATP + Glycerate => ADP + 2-Phospho-D-glycerate  (cytosol)